reduced_model_S35 (LewisLabUCSD/iCHO3K): STARCH AND SUCROSE METABOLISM
Organism: an organism or community that the file does not name
9 reactions and 12 genes.

1. glycogenin self-glucosylation
   8 udpglucose + tyr-194 of apo-glycogenin protein (primer for glycogen synthesis) => 8 H+ + 8 udp c9h11n2o12p2 + primed glycogenin (glycogenin-8[1,4-glc])  (cytosol)
   Genes: (Gyg1 and Gys2) or (Gyg1 and Gys1)

2. glycogen synthase (ggn -> glygn1)
   3 udpglucose + primed glycogenin (glycogenin-8[1,4-glc]) => 3 H+ + 3 udp c9h11n2o12p2 + glycogen, structure 1 (glycogenin-11[1,4-glc])  (cytosol)
   Genes: (Gyg1 and Gys2) or (Gyg1 and Gys1)

3. 1,4-alpha-glucan branching enzyme (glygn1 -> glygn2)
   glycogen, structure 1 (glycogenin-11[1,4-glc]) => glycogen, structure 2 (glycogenin-1,6-{7[1,4-glc], 4[1,4-glc]})  (cytosol)
   Genes: Gbe1

4. Maltodextrin glucosidase (maltotriose), lysosome, EC 3.2.1.20
   h2o + maltotriose c18h32o16 => d-glucose + maltose c12h22o11  (lysosome)
   Genes: Gaa

5. alpha-glucosidase, lysosomal, EC 3.2.1.20
   h2o + maltose c12h22o11 => 2 d-glucose  (lysosome)
   Genes: Gaa

6. Alpha-Amylase, EC 3.2.1.20, 3.2.1.74
   h2o + maltopentaose => d-glucose + maltotetraose  (extracellular space)
   Genes: LOC100766318 or LOC100767001

7. Alpha-Amylase
   h2o + maltotetraose => maltotriose c18h32o16 + d-glucose  (extracellular space)
   Genes: LOC100766318 or LOC100767001

8. UDPglucose 6-dehydrogenase, EC 1.1.1.22
   h2o + 2 NAD+ + udpglucose => 3 H+ + 2 NADH + udp-d-glucuronate  (cytosol)
   Genes: LOC100767827

9. UDPglucose pyrophosphohydrolase, EC 3.6.1.45, 3.6.1.8, 3.6.1.9
   h2o + udpglucose => 2 H+ + d-glucose 1-phosphate + ump c9h11n2o9p  (cytosol)
   Genes: Enpp1 or Enpp3 or Enpp2 or Nudt14